iAC560modified (desmondlun/MOST): *Glycerolipid Metabolism
Organism: Leishmania major strain Friedlin
3 reactions and 4 genes.

1. alcohol dehydrogenase (glycerol) (ALCD19), EC 1.1.1.1
   D Glyceraldehyde + H + Nicotinamide adenine dinucleotide reduced <=> Glycerol + NAD+  (cytosol)
   Genes: LmjF23.0360 or LmjF30.2090

2. dihydroxyacetone kinase (DHAK), EC 2.7.1.29
   ATP + Dihydroxyacetone => ADP + Dihydroxyacetone phosphate + H  (cytosol)
   Genes: LmjF10.0420

3. glycerol kinase, glycosomal (GLYKg), EC 2.7.1.30
   ATP + Glycerol <=> ADP + sn Glycerol 3 phosphate + H  (glycosome)
   Genes: LmjF35.3080

Genes: LmjF23.0360, LmjF30.2090, LmjF10.0420, LmjF35.3080